Biotin metabolism in Gordonia bronchialis (strain ATCC 25592 / DSM 43247 / JCM 3198 / NCTC 10667)
Subsystem of Path2Models BMID000000140559, a genome-scale metabolic model of Gordonia bronchialis (strain ATCC 25592 / DSM 43247 / JCM 3198 / NCTC 10667). It holds 10 reactions and 14 genes.
The model assigns no subsystems; reactions are grouped by the KEGG pathway of their KEGG reaction, so a group may be only a fragment of its pathway. Arrows are two-way because the pipeline did not curate directions.

- H(+) + AMP + Holo-[carboxylase] <=> biotinyl-5'-AMP + Apo-[carboxylase] in the intracellular. Biotinyl-5'-AMP:apo-[carboxylase] ligase (AMP-forming) (EC 6.3.4.10, 6.3.4.11, 6.3.4.15, 6.3.4.9), encoded by Gbro_1841.
- H(+) + ATP + biotin <=> diphosphate(3-) + biotinyl-5'-AMP in the intracellular. biotin:CoA ligase (AMP-forming) (EC 6.2.1.11, 6.3.4.10, 6.3.4.11, 6.3.4.15, 6.3.4.9), encoded by Gbro_1841.
- diphosphate(3-) + AMP + pimeloyl-CoA(5-) <=> CoA + pimelate(2-) + ATP in the intracellular. 6-Carboxyhyxanoate:CoA ligase (AMP-forming) (EC 6.2.1.14), encoded by MetaCyc_GHJF_3006_MONOMER.
- 2 H(+) + dethiobiotin(1-) + 2 S-adenosyl-L-methionine + 2 e(-) + a sulfur acceptor <=> biotin + 2 5'-deoxyadenosine + 2 L-methionine zwitterion in the intracellular. dethiobiotin:sulfur sulfurtransferase (EC 2.8.1.6), encoded by Gbro_2972.
- 3 H(+) + dethiobiotin(1-) + ADP + phosphate <=> 7,8-diaminononanoate cation + CO(2) + ATP in the intracellular. 7,8-Diaminononanoate:carbon-dioxide cyclo-ligase (EC 6.3.3.3), encoded by Gbro_2973 or MetaCyc_GHJF_3005_MONOMER.
- H(+) + L-alanine zwitterion + pimeloyl-CoA(5-) <=> 8-amino-7-oxononanoic acid zwitterion + CoA + CO(2) in the intracellular. 6-Carboxyhexanoyl-CoA:L-alanine C-carboxyhexanoyltransferase (decarboxylating) (EC 2.3.1.47), encoded by Gbro_2974 or MetaCyc_GHJF_3006_MONOMER.
- 8-amino-7-oxononanoic acid zwitterion + S-adenosyl-L-methionine <=> 7,8-diaminononanoate cation + S-adenosyl-4-methylthio-2-oxobutanoate in the intracellular. S-Adenosyl-L-methionine:8-amino-7-oxononanoate aminotransferase (EC 2.6.1.62), encoded by Gbro_2975 or MetaCyc_GHJF_3007_MONOMER.
- 8-amino-7-oxononanoic acid zwitterion + CO(2) + holo-[acyl-carrier protein] <=> Pimelyl-[acyl-carrier protein] + L-alanine zwitterion in the intracellular. RXN-11484.c (EC 2.3.1.47), encoded by Gbro_2974.
- H(+) + NADPH + 3-Ketoglutaryl-[acp] methyl ester <=> NADP(+) + 3-Hydroxyglutaryl-[acp] methyl ester in the intracellular. 3-hydroxyglutaryl-[acp]-methyl-ester:NADP+ oxidoreductase (EC 1.1.1.100), encoded by Gbro_1547 or Gbro_3953 or Gbro_3994 or Gbro_4185 or Gbro_4454 or Gbro_4594.
- H(+) + NADPH + 3-Ketopimeloyl-[acp] methyl ester <=> NADP(+) + 3-Hydroxypimeloyl-[acp] methyl ester in the intracellular. 3-hydroxypimeloyl-[acp]-methyl-ester:NADP+ oxidoreductase (EC 1.1.1.100), encoded by Gbro_1547 or Gbro_3953 or Gbro_3994 or Gbro_4185 or Gbro_4454 or Gbro_4594.

Genes: Gbro_1841, Gbro_2972, Gbro_2973, MetaCyc_GHJF_3005_MONOMER, Gbro_2975, MetaCyc_GHJF_3007_MONOMER, Gbro_2974, MetaCyc_GHJF_3006_MONOMER, Gbro_1547, Gbro_3953, Gbro_3994, Gbro_4185, Gbro_4454, Gbro_4594